One subsystem of Methanothermobacter_A_sp_ (MetabioinfomicsLab/Sanguineti_2025_code), a genome-scale metabolic model of an organism or community that the file does not name: 6 reactions and 2 genes.

reaction | equation | compartment | EC | gene rule | PMID
Pyruvaldehyde:NAD+ oxidoreductase | H2O + NAD + 2-Oxopropanal => Pyruvate + 2 H+ + NADH | cytosol | 1.2.1.22 | mca_mca_bin_63425_contig_75396_1853_3250 | -
2,5-dioxopentanoate:NADP+ 5-oxidoreductase | H2O + NADP + 2,5-Dioxopentanoate <=> 2 H+ + NADPH + 2-Oxoglutarate | cytosol | 1.2.1.26 | mca_mca_bin_63425_contig_75396_1886_3250 | -
3-aminopropanal:NAD+ oxidoreductase | 2 H+ + NADH + beta-Alanine <=> H2O + NAD + 3-Aminopropanal | cytosol | 1.2.1.19, 1.5.1.35 | mca_mca_bin_63425_contig_75396_1886_3250 | -
(S)-lactaldehyde:NAD+ oxidoreductase | H2O + NAD + L-Lactaldehyde => 2 H+ + NADH + L-Lactate | cytosol | 1.2.1.22 | mca_mca_bin_63425_contig_75396_1853_3250 | -
4-aminobutanal:NAD+ 1-oxidoreductase | H2O + NAD + 4-Aminobutanal => 2 H+ + NADH + GABA | cytosol | 1.2.1.19, 1.5.1.35 | mca_mca_bin_63425_contig_75396_1886_3250 | -
4-Trimethylammoniobutanal:NAD+ 1-oxidoreductase | H2O + NAD + 4-Trimethylammoniobutanal <=> 2 H+ + NADH + gamma-butyrobetaine | cytosol | 1.2.1.47 | mca_mca_bin_63425_contig_75396_1886_3250 | -

Subsystem: seed.pwy76